Path2Models BMID000000140367: Atrazine degradation
Organism: Cellulomonas fimi (strain ATCC 484 / DSM 20113 / JCM 1341 / NBRC 15513 / NCIMB 8980 / NCTC 7547)
1 reaction and 1 gene.
The model assigns no subsystems; reactions are grouped by the KEGG pathway of their KEGG reaction, so a group may be only a fragment of its pathway. Arrows are two-way because the pipeline did not curate directions.

- 3 H(+) + urea-1-carboxylate + H2O <-> 2 CO(2) + 2 NH4(+) in the intracellular. urea-1-carboxylate amidohydrolase (EC 3.5.1.54), encoded by MetaCyc_GJFK_852_MONOMER.